bin17.mdl (vicru93/Community-scale-metabolic-modelling-in-AD): Sulfur metabolism
Organism: an organism or community that the file does not name
3 reactions and 1 gene.
The model file names no subsystems; reactions are grouped by the subsystem or pathway that their identifiers have in BiGG, VMH, KEGG or MetaCyc, so a group may be only a fragment of its pathway.

- 3-phosphoadenylylsulfate + trdrd → Adenosine 3-5-bisphosphate + H+ + Sulfite + trdox in the cytosol. adenosine 3',5'-bisphosphate,sulfite:oxidized-thioredoxin oxidoreductase (3'-phosphoadenosine-5'-phosphosulfate -forming) (EC 1.8.4.8), encoded by g_UBA5348.CDS.217.
- H2S + NH3 + H+ + 2-Oxobutyrate → Homocysteine + H2O in the cytosol. L-homocysteine hydrogen-sulfide-lyase (deaminating; 2-oxobutanoate-forming) (EC 4.4.1.2), no gene assigned.
- 2 Cytochrome c2+ + Sulfate + 3 H+ → 2 Cytochrome c3+ + H2O + Sulfite in the cytosol. Sulfite:ferricytochrome-c oxidoreductase (EC 1.8.2.1), no gene assigned.